Glucosinolate biosynthesis in Ethanoligenens harbinense (strain DSM 18485 / JCM 12961 / CGMCC 1.5033 / YUAN-3)
Subsystem of Path2Models BMID000000140626, a genome-scale metabolic model of Ethanoligenens harbinense (strain DSM 18485 / JCM 12961 / CGMCC 1.5033 / YUAN-3). It holds 3 reactions and 2 genes.
The model assigns no subsystems; reactions are grouped by the KEGG pathway of their KEGG reaction, so a group may be only a fragment of its pathway. Arrows are two-way because the pipeline did not curate directions.

reaction | equation | compartment | EC | gene rule | PMID
MNXR32586_i: L-Valine:2-oxoglutarate aminotransferase | 3-methyl-2-oxobutanoate + L-glutamate <=> L-valine zwitterion + 2-oxoglutarate | intracellular | 2.6.1.42, 2.6.1.6 | Ethha_0709 or MetaCyc_GIWT_722_MONOMER | -
MNXR31743_i: L-Isoleucine:2-oxoglutarate aminotransferase | 2-oxoglutarate + L-isoleucine zwitterion <=> (S)-3-methyl-2-oxovalerate + L-glutamate | intracellular | 2.6.1.42, 2.6.1.67 | Ethha_0709 or MetaCyc_GIWT_722_MONOMER | -
MNXR31792_i: L-Leucine:2-oxoglutarate aminotransferase | 4-methyl-2-oxopentanoate + L-glutamate <=> L-leucine zwitterion + 2-oxoglutarate | intracellular | 2.6.1.42, 2.6.1.6, 2.6.1.67 | Ethha_0709 or MetaCyc_GIWT_722_MONOMER | -